A KEGG organism pathway
Organism: Francisella opportunistica (Prokaryotes > Bacteria > other Gammaproteobacteria > Francisella)
The steps and any description are KEGG's general ones. This genome's genes are matched to them by orthology.

Reaction sequence 1:
1) Oxaloacetate + Acetyl-CoA => Citrate. Citrate + CoA <=> Acetyl-CoA + H2O + Oxaloacetate (R00351, EC 2.3.3.1). Catalysed by citrate synthase: CGC45_08120.
2) Citrate => Isocitrate. Citrate <=> cis-Aconitate + H2O (R01325, EC 4.2.1.3). Catalysed by aconitate hydratase: acnA (CGC45_08020). Then: Isocitrate <=> cis-Aconitate + H2O (R01900, EC 4.2.1.3). Catalysed by aconitate hydratase: acnA. Alternatively: Citrate <=> Isocitrate (R01324, EC 4.2.1.3). Catalysed by aconitate hydratase: acnA.
3) Isocitrate => 2-Oxoglutarate. Isocitrate + NADP+ <=> Oxalosuccinate + NADPH + H+ (R01899, EC 1.1.1.42). Catalysed by isocitrate dehydrogenase: CGC45_01720. Then: Oxalosuccinate <=> 2-Oxoglutarate + CO2 (R00268, EC 1.1.1.42). Catalysed by isocitrate dehydrogenase: CGC45_01720. Alternatively: Isocitrate + NADP+ <=> 2-Oxoglutarate + CO2 + NADPH + H+ (R00267, EC 1.1.1.42). Catalysed by isocitrate dehydrogenase: CGC45_01720.

Reaction sequence 2:
1) 3-Methyl-2-oxobutanoic acid + Acetyl-CoA => alpha-Isopropylmalate. alpha-Isopropylmalate + CoA <=> Acetyl-CoA + 3-Methyl-2-oxobutanoic acid + H2O (R01213, EC 2.3.3.13). Catalysed by 2-isopropylmalate synthase: CGC45_00135.
2) alpha-Isopropylmalate => (2R,3S)-3-Isopropylmalate. alpha-Isopropylmalate <=> 2-Isopropylmaleate + H2O (R03968, EC 4.2.1.33). Catalysed by 3-isopropylmalate/(R)-2-methylmalate dehydratase large subunit: leuC (CGC45_00130); 3-isopropylmalate/(R)-2-methylmalate dehydratase small subunit: leuD (CGC45_00125). Then: (2R,3S)-3-Isopropylmalate <=> 2-Isopropylmaleate + H2O (R04001, EC 4.2.1.33). Catalysed by 3-isopropylmalate/(R)-2-methylmalate dehydratase large subunit: leuC; 3-isopropylmalate/(R)-2-methylmalate dehydratase small subunit: leuD.
3) (2R,3S)-3-Isopropylmalate => 4-Methyl-2-oxopentanoate. (2R,3S)-3-Isopropylmalate + NAD+ <=> (2S)-2-Isopropyl-3-oxosuccinate + NADH + H+ (R04426, EC 1.1.1.85). Catalysed by 3-isopropylmalate dehydrogenase: leuB (CGC45_00120). Then: 4-Methyl-2-oxopentanoate + CO2 <=> (2S)-2-Isopropyl-3-oxosuccinate (R01652). Non-enzymatic.

Reaction sequence 3 (genes listed for only part of it):
1) Pyruvate => (R)-2-Methylmalate. Reaction R07399. No gene is listed for this step.
2) (R)-2-Methylmalate => 2-Methylmaleate. (R)-2-Methylmalate <=> 2-Methylmaleate + H2O (R03896, EC 4.2.1.35). Catalysed by 3-isopropylmalate/(R)-2-methylmalate dehydratase large subunit: leuC; 3-isopropylmalate/(R)-2-methylmalate dehydratase small subunit: leuD.
3) 2-Methylmaleate => D-erythro-3-Methylmalate. 2-Methylmaleate + H2O <=> D-erythro-3-Methylmalate (R03898, EC 4.2.1.35). Catalysed by 3-isopropylmalate/(R)-2-methylmalate dehydratase large subunit: leuC; 3-isopropylmalate/(R)-2-methylmalate dehydratase small subunit: leuD.
4) D-erythro-3-Methylmalate => 2-Oxobutanoate. 2-Oxobutanoate + CO2 + NADH + H+ <=> D-erythro-3-Methylmalate + NAD+ (R00994, EC 1.1.1.85). Catalysed by 3-isopropylmalate dehydrogenase: leuB.

Further reactions:
- 3-Methyl-2-oxobutanoic acid <=> L-Valine. L-Valine + 2-Oxoglutarate <=> 3-Methyl-2-oxobutanoic acid + L-Glutamate (R01214, EC 2.6.1.42). Catalysed by branched-chain amino acid aminotransferase: CGC45_00140.
- (S)-3-Methyl-2-oxopentanoic acid <=> L-Isoleucine. L-Isoleucine + 2-Oxoglutarate <=> (S)-3-Methyl-2-oxopentanoic acid + L-Glutamate (R02199, EC 2.6.1.42). Catalysed by branched-chain amino acid aminotransferase: CGC45_00140.
- 4-Phospho-L-aspartate => L-Aspartate 4-semialdehyde. L-Aspartate 4-semialdehyde + Orthophosphate + NADP+ <=> 4-Phospho-L-aspartate + NADPH + H+ (R02291, EC 1.2.1.11). Catalysed by aspartate-semialdehyde dehydrogenase: asd (CGC45_06385).
- Links 2-Oxoglutarate + L-Phenylalanine and L-Glutamate + Phenylpyruvate. L-Phenylalanine + 2-Oxoglutarate <=> Phenylpyruvate + L-Glutamate (R00694, EC 2.6.1.1). Catalysed by aspartate aminotransferase: CGC45_05495, CGC45_06965.
- Links 2-Oxoglutarate + L-Tyrosine and L-Glutamate + 3-(4-Hydroxyphenyl)pyruvate. L-Tyrosine + 2-Oxoglutarate <=> 3-(4-Hydroxyphenyl)pyruvate + L-Glutamate (R00734, EC 2.6.1.1). Catalysed by aspartate aminotransferase: CGC45_05495, CGC45_06965.
- 2-Oxoglutarate => Succinyl-CoA. 2-Oxoglutarate + CoA + NAD+ <=> Succinyl-CoA + CO2 + NADH + H+ (R08549, EC 1.2.1.105). Catalysed by 2-oxoglutarate dehydrogenase E1 component: CGC45_08095; dihydrolipoyl dehydrogenase: lpdA (CGC45_01455); 2-oxoglutarate dehydrogenase E2 component (dihydrolipoamide succinyltransferase): CGC45_08090.
- 2-Oxoadipate => Glutaryl-CoA. 2-Oxoadipate + CoA + NAD+ <=> Glutaryl-CoA + CO2 + NADH + H+ (R01933, EC 1.2.1.-). Catalysed by dihydrolipoyl dehydrogenase: lpdA; 2-oxoglutarate dehydrogenase E2 component (dihydrolipoamide succinyltransferase): CGC45_08090.
- Pyruvate => Acetyl-CoA. Pyruvate + CoA + NAD+ <=> Acetyl-CoA + CO2 + NADH + H+ (R00209, EC 1.2.1.104). Catalysed by pyruvate dehydrogenase E1 component: aceE (CGC45_01445); dihydrolipoyl dehydrogenase: lpdA; pyruvate dehydrogenase E2 component (dihydrolipoyllysine-residue acetyltransferase): aceF (CGC45_01450).
- 3-Methyl-2-oxobutanoic acid => 2-Methylpropanoyl-CoA. 3-Methyl-2-oxobutanoic acid + CoA + NAD+ <=> 2-Methylpropanoyl-CoA + CO2 + NADH + H+ (R01210, EC 1.2.1.25). Catalysed by dihydrolipoyl dehydrogenase: lpdA.
- 2-Oxobutanoate <=> (S)-2-Aminobutanoate. (S)-2-Aminobutanoate + 2-Oxoglutarate <=> 2-Oxobutanoate + L-Glutamate (R10991, EC 2.6.1.42). Catalysed by branched-chain amino acid aminotransferase: CGC45_00140.
- (S)-3-Methyl-2-oxopentanoic acid => (S)-2-Methylbutanoyl-CoA. (S)-3-Methyl-2-oxopentanoic acid + CoA + NAD+ <=> (S)-2-Methylbutanoyl-CoA + CO2 + NADH + H+ (R03171, EC 1.2.1.25). Catalysed by dihydrolipoyl dehydrogenase: lpdA.
- Oxaloacetate <=> L-Aspartate. L-Aspartate + 2-Oxoglutarate <=> Oxaloacetate + L-Glutamate (R00355, EC 2.6.1.1). Catalysed by aspartate aminotransferase: CGC45_05495, CGC45_06965.
- alpha-Isopropylmalate => (2R,3S)-3-Isopropylmalate. (2R,3S)-3-Isopropylmalate <=> alpha-Isopropylmalate (R10170, EC 4.2.1.33). Catalysed by 3-isopropylmalate/(R)-2-methylmalate dehydratase large subunit: leuC; 3-isopropylmalate/(R)-2-methylmalate dehydratase small subunit: leuD.
- (2R,3S)-3-Isopropylmalate => 4-Methyl-2-oxopentanoate. (2R,3S)-3-Isopropylmalate + NAD+ <=> 4-Methyl-2-oxopentanoate + CO2 + NADH + H+ (R10052, EC 1.1.1.85). Catalysed by 3-isopropylmalate dehydrogenase: leuB.
- 4-Methyl-2-oxopentanoate <=> L-Leucine. L-Leucine + 2-Oxoglutarate <=> 4-Methyl-2-oxopentanoate + L-Glutamate (R01090, EC 2.6.1.42). Catalysed by branched-chain amino acid aminotransferase: CGC45_00140.
- 4-Methyl-2-oxopentanoate => 3-Methylbutanoyl-CoA. 4-Methyl-2-oxopentanoate + CoA + NAD+ <=> 3-Methylbutanoyl-CoA + CO2 + NADH + H+ (R01651, EC 1.2.1.25). Catalysed by dihydrolipoyl dehydrogenase: lpdA.
- 2-(2'-Methylthio)ethylmalic acid <=> 3-(2'-Methylthio)ethylmalic acid (R08620, EC 4.2.1.170). Catalysed by 3-isopropylmalate/(R)-2-methylmalate dehydratase large subunit: leuC.
- Links 2-Oxo-5-methylthiopentanoic acid and Homomethionine. 2-Oxo-5-methylthiopentanoic acid + L-Amino acid <=> Homomethionine + 2-Oxo acid (R08622, EC 2.6.1.-). Catalysed by branched-chain amino acid aminotransferase: CGC45_00140.
- 2-(3'-Methylthio)propylmalic acid <=> 3-(3'-Methylthio)propylmalic acid (R08624, EC 4.2.1.170). Catalysed by 3-isopropylmalate/(R)-2-methylmalate dehydratase large subunit: leuC.
- Links 2-Oxo-6-methylthiohexanoic acid and Dihomomethionine. 2-Oxo-6-methylthiohexanoic acid + L-Amino acid <=> Dihomomethionine + 2-Oxo acid (R08626, EC 2.6.1.-). Catalysed by branched-chain amino acid aminotransferase: CGC45_00140.
- 2-(4'-Methylthio)butylmalic acid <=> 3-(4'-Methylthio)butylmalic acid (R08628, EC 4.2.1.170). Catalysed by 3-isopropylmalate/(R)-2-methylmalate dehydratase large subunit: leuC.
- 2-(5'-Methylthio)pentylmalic acid <=> 3-(5'-Methylthio)pentylmalic acid (R08634, EC 4.2.1.170). Catalysed by 3-isopropylmalate/(R)-2-methylmalate dehydratase large subunit: leuC.
- 2-(6'-Methylthio)hexylmalic acid <=> 3-(6'-Methylthio)hexylmalic acid (R08641, EC 4.2.1.170). Catalysed by 3-isopropylmalate/(R)-2-methylmalate dehydratase large subunit: leuC.
- 2-(7'-Methylthio)heptylmalic acid <=> 3-(7'-Methylthio)heptylmalic acid (R08645, EC 4.2.1.170). Catalysed by 3-isopropylmalate/(R)-2-methylmalate dehydratase large subunit: leuC.

Name of this pathway: 2-Oxocarboxylic acid metabolism - Francisella opportunistica
KEGG pathway foo01210
Class: Pathway map

2-Oxocarboxylic acids, also called 2-oxo acids and alpha-keto acids, are the most elementary set of metabolites that includes pyruvate (2-oxopropanoate), 2-oxobutanoate, oxaloacetate (2-oxosuccinate) and 2-oxoglutarate. This diagram illustrates the architecture of chain extension and modification reaction modules for 2-oxocarboxylic acids. The chain extension module RM001 is a tricarboxylic pathway where acetyl-CoA derived carbon is used to extend the chain length by one. The chain modification modules RM002 (including RM032) and RM033, together with a reductive amination step (RC00006 or RC00036), generate basic and branched-chain amino acids, respectively. The modification module RM030 is used in the biosynthesis of glucosinolates, a class of plant secondary metabolites, for conversion to oxime followed by addition of thio-glucose moiety. Furthermore, the chain extension from 2-oxoadipate to 2-oxosuberate is followed by coenzyme B biosynthesis in methonogenic archaea.

Modules complete in this genome:
- Citrate cycle, first carbon oxidation, oxaloacetate => 2-oxoglutarate (M00010)
- Citrate cycle, second carbon oxidation, 2-oxoglutarate => oxaloacetate (M00011)
- Leucine biosynthesis, 2-oxoisovalerate => 2-oxoisocaproate (M00432)
- Pyruvate oxidation, pyruvate => acetyl-CoA (M00307)
